Reactions with no subsystem in Chloroherpeton thalassium (strain ATCC 35110 / GB-78) (part 3 of 4)
Subsystem of Path2Models BMID000000141337, a genome-scale metabolic model of Chloroherpeton thalassium (strain ATCC 35110 / GB-78). It holds 569 reactions and 398 genes.

reaction | equation | compartment | EC | gene rule | PMID
MNXR61617_i | UMP(2-) + α-D-galactosyl-diphosphoundecaprenol <=> ditrans,octacis-undecaprenyl phosphate + UDP-alpha-D-galactose | intracellular | 2.7.8.6 | MetaCyc_GHTO_366_MONOMER | -
MNXR37391_i | ditrans,octacis-undecaprenyl phosphate + UDP-N-acetylmuramoyl-L-alanyl-γ-D-glutamyl-L-lysyl-D-alanine <=> N-acetylmuramoyl-L-alanyl-γ-D-glutamyl-L-lysyl- D-alanyl-diphosphoundecaprenol + UMP(2-) | intracellular | 2.7.8.13 | MetaCyc_GHTO_841_MONOMER | -
MNXR62354_i | H(+) + N-acetylmuramoyl-L-alanyl-D-glutamyl-L-lysyl-D-alanine-diphosphoundecaprenyl-N-acetylglucosamine + UDP <=> N-acetylmuramoyl-L-alanyl-γ-D-glutamyl-L-lysyl- D-alanyl-diphosphoundecaprenol + UDP-N-acetyl-alpha-D-glucosamine(2-) | intracellular | 2.4.1.227 | MetaCyc_GHTO_844_MONOMER | -
RXN-14025 | UMP(2-) + H2O <=> uridine + phosphate | intracellular | - | MetaCyc_GHTO_1920_MONOMER | -
MNXR36198_i | UDP-N-acetylmuramoyl-L-alanyl-gamma-D-glutamyl-L-lysyl-D-alanyl-D-alanine(3-) + ditrans,octacis-undecaprenyl phosphate <=> undecaprenyldiphosphonato-N-acetylmuramoyl-L-alanyl-D-gamma-glutamyl-L-lysyl-D-alanyl-D-alanine + UMP(2-) | intracellular | 2.7.8.13 | MetaCyc_GHTO_841_MONOMER | -
MNXR21181_i | 4 H2O + 2 a peptidoglycan dimer (mycobacteria) <=> H(+) + a peptidoglycan with L,D cross-links (mycobacteria) + 4 D-alanine zwitterion + ω, mono-trans,octa-cis-decaprenyl diphosphate | intracellular | - | - | -
MNXR62278_i | H(+) + a peptidoglycan with D,D cross-link (S. aureus) + 4 D-alanine zwitterion + Undecaprenyl diphosphate <=> 2 a peptidoglycan dimer (S. aureus) + 3 H2O | intracellular | 3.4.16.4 | MetaCyc_GHTO_939_MONOMER or MetaCyc_GHTO_1091_MONOMER | -
MNXR62347_i | H(+) + a peptidoglycan dimer (S. aureus) + Undecaprenyl diphosphate <=> 2 undecaprenyldiphospho-N-acetyl-(N-acetylglucosaminyl)muramoyl-L-alanyl-D-isoglutaminyl-(glycyl)5-L-lysyl-D-alanyl-D-alanine | intracellular | 2.4.1.129 | MetaCyc_GHTO_838_MONOMER or MetaCyc_GHTO_1135_MONOMER or MetaCyc_GHTO_2467_MONOMER | -
MNXR19851_i | D-alanine zwitterion + a N-acetylglucosamine--N-acetylmuramyl-(tetrapeptide) pyrophosphoryl-undecaprenol <=> a lipid II + H2O | intracellular | 3.4.16.4 | MetaCyc_GHTO_939_MONOMER or MetaCyc_GHTO_1091_MONOMER | -
MNXR62358_i | H(+) + a peptidoglycan with D,D cross-link (E. faecium) + 4 D-alanine zwitterion + Undecaprenyl diphosphate <=> 2 a peptidoglycan dimer (E. faeciums) + 3 H2O | intracellular | 3.4.16.4 | MetaCyc_GHTO_939_MONOMER or MetaCyc_GHTO_1091_MONOMER | -
MNXR62357_i | H(+) + a peptidoglycan dimer (E. faeciums) + Undecaprenyl diphosphate <=> 2 N-acetylmuramoyl-L-alanyl-D-isoglutaminyl-N-(β-D-asparaginyl)-L-lysyl-D-alanyl-D-alanine-diphosphoundecaprenyl-N-acetylglucosamine | intracellular | 2.4.1.129 | MetaCyc_GHTO_838_MONOMER or MetaCyc_GHTO_1135_MONOMER or MetaCyc_GHTO_2467_MONOMER | -
MNXR21397_i | H(+) + diphosphate(3-) + N-acetylmuramoyl-L-alanyl-D-isoglutaminyl-N-(β-D-asparaginyl)-L-lysyl-D-alanyl-D-alanine-diphosphoundecaprenyl-N-acetylglucosamine + AMP <=> N-acetylmuramoyl-L-alanyl-D-isoglutaminyl-N-(β-D-asparatyl)-L-lysyl-D-alanyl-D-alanine-diphosphoundecaprenyl-N-acetylglucosamine + NH4(+) + ATP | intracellular | 6.3.1.- | MetaCyc_GHTO_2063_MONOMER | -
MNXR37222_i | 4 H(+) + H2O + 4 porphobilinogen(1-) <=> 4 H(+) + 4 NH4(+) + hydroxymethylbilane | intracellular | 2.5.1.61 | MetaCyc_GHTO_2332_MONOMER | -
MNXR32575_i | H2O + uroporphyrinogen III(8-) <=> hydroxymethylbilane | intracellular | 4.2.1.75 | MetaCyc_GHTO_2333_MONOMER | -
MNXR24226_i | H(+) + NH4(+) <=> NH4(+) | intracellular | - | - | -
MNXR62348_i | a peptidoglycan dimer (meso-diaminopimelate containing) + 2 H2O <=> a peptidoglycan with D,D cross-links (meso-diaminopimelate containing) + 2 D-alanine zwitterion + Undecaprenyl diphosphate | intracellular | 3.4.16.4 | MetaCyc_GHTO_939_MONOMER or MetaCyc_GHTO_1091_MONOMER | -
MNXR61525_i | undecaprenyldiphosphonato-N-acetyl-(N-acetylglucosaminyl)muramoyl-L-alanyl-gamma-D-glutamyl-L-lysyl-D-alanyl-D-alanine + peptidoglycan <=> peptidoglycan + Undecaprenyl diphosphate | intracellular | 2.4.1.129 | MetaCyc_GHTO_838_MONOMER or MetaCyc_GHTO_1135_MONOMER or MetaCyc_GHTO_2467_MONOMER | -
MNXR61699_i | H2O + peptidoglycan <=> N-acetyl-D-glucosamine + a peptidoglycan with cleaved N-acetyl-glucosamine | intracellular | 3.2.1.17 | MetaCyc_GHTO_1655_MONOMER | -
MNXR62645_i | H2O + beta-D-GlcpNAc-(1->4)-beta-D-GlcpNAc-(1->4)-beta-D-GlcpNAc <=> N-acetyl-D-glucosamine + N,N'-diacetylchitobiose | intracellular | 3.2.1.52 | MetaCyc_GHTO_247_MONOMER | -
MNXR61806_i | H2O + peptidoglycan <=> N-acetylmuramate + a peptide | intracellular | 3.4.24.32, 3.5.1.28 | MetaCyc_GHTO_1061_MONOMER or MetaCyc_GHTO_68_MONOMER | -
MNXR61742_i | protein polypeptide chain <=> a peptide | intracellular | 3.4.11.15, 3.4.11.20, 3.4.11.21, 3.4.11.3, 3.4.11.6, 3.4.18.1, 3.4.21.-, 3.4.21.1, 3.4.21.10, 3.4.21.100, 3.4.21.102, 3.4.21.103, 3.4.21.106, 3.4.21.107, 3.4.21.108, 3.4.21.109, 3.4.21.112, 3.4.21.117, 3.4.21.118, 3.4.21.12, 3.4.21.19, 3.4.21.2, 3.4.21.20, 3.4.21.25, 3.4.21.26, 3.4.21.3, 3.4.21.34, 3.4.21.35, 3.4.21.36, 3.4.21.37, 3.4.21.39, 3.4.21.4, 3.4.21.48, 3.4.21.49, 3.4.21.50, 3.4.21.53, 3.4.21.57, 3.4.21.59, 3.4.21.61, 3.4.21.62, 3.4.21.63, 3.4.21.64, 3.4.21.65, 3.4.21.66, 3.4.21.67, 3.4.21.70, 3.4.21.71, 3.4.21.76, 3.4.21.78, 3.4.21.79, 3.4.21.80, 3.4.21.81, 3.4.21.82, 3.4.21.90, 3.4.21.91, 3.4.21.92, 3.4.21.93, 3.4.21.94, 3.4.21.96, 3.4.21.97, 3.4.21.99, 3.4.22.1, 3.4.22.10, 3.4.22.15, 3.4.22.16, 3.4.22.2, 3.4.22.25, 3.4.22.27, 3.4.22.3, 3.4.22.30, 3.4.22.31, 3.4.22.32, 3.4.22.33, 3.4.22.34, 3.4.22.35, 3.4.22.37, 3.4.22.38, 3.4.22.39, 3.4.22.41, 3.4.22.42, 3.4.22.43, 3.4.22.44, 3.4.22.46, 3.4.22.47, 3.4.22.48, 3.4.22.50, 3.4.22.51, 3.4.22.52, 3.4.22.6, 3.4.22.67, 3.4.22.7, 3.4.22.8, 3.4.23.1, 3.4.23.12, 3.4.23.16, 3.4.23.18, 3.4.23.19, 3.4.23.2, 3.4.23.20, 3.4.23.21, 3.4.23.22, 3.4.23.23, 3.4.23.24, 3.4.23.25, 3.4.23.26, 3.4.23.28, 3.4.23.29, 3.4.23.3, 3.4.23.30, 3.4.23.31, 3.4.23.32, 3.4.23.34, 3.4.23.40, 3.4.23.41, 3.4.23.42, 3.4.23.44, 3.4.23.47, 3.4.23.49, 3.4.23.5, 3.4.24.1, 3.4.24.11, 3.4.24.12, 3.4.24.15, 3.4.24.17, 3.4.24.18, 3.4.24.20, 3.4.24.21, 3.4.24.22, 3.4.24.23, 3.4.24.24, 3.4.24.25, 3.4.24.26, 3.4.24.27, 3.4.24.28, 3.4.24.29, 3.4.24.30, 3.4.24.31, 3.4.24.33, 3.4.24.34, 3.4.24.35, 3.4.24.36, 3.4.24.37, 3.4.24.38, 3.4.24.39, 3.4.24.40, 3.4.24.41, 3.4.24.42, 3.4.24.43, 3.4.24.44, 3.4.24.45, 3.4.24.46, 3.4.24.47, 3.4.24.48, 3.4.24.49, 3.4.24.50, 3.4.24.51, 3.4.24.52, 3.4.24.53, 3.4.24.54, 3.4.24.6, 3.4.24.60, 3.4.24.61, 3.4.24.62, 3.4.24.63, 3.4.24.65, 3.4.24.66, 3.4.24.67, 3.4.24.69, 3.4.24.72, 3.4.24.73, 3.4.24.74, 3.4.24.78, 3.4.24.81, 3.4.24.83, 3.4.24.85, 3.4.25.1, 5.3.4.1 | MetaCyc_GHTO_1621_MONOMER or MetaCyc_GHTO_611_MONOMER or MetaCyc_GHTO_2314_MONOMER or MetaCyc_GHTO_2392_MONOMER or MetaCyc_GHTO_350_MONOMER or MetaCyc_GHTO_2096_MONOMER or MetaCyc_GHTO_705_MONOMER | -
MNXR61744_i | H2O + a protein with N-terminal methionine <=> L-methionine zwitterion + a peptide | intracellular | 3.4.11.18 | MetaCyc_GHTO_2716_MONOMER | -
MNXR63596_i | thioredoxin + a protein-L-methionine-(S)-S-oxide <=> thioredoxin disulfide + H2O + L-methionine zwitterion | intracellular | 1.8.4.11 | MetaCyc_GHTO_504_MONOMER or MetaCyc_GHTO_2721_MONOMER | -
MNXR20781_i | S-adenosyl-L-methionine + an inactive ribonucleoside triphosphate reductase <=> an active ribonucleoside triphosphate reductase + 5'-deoxyadenosine + L-methionine zwitterion | intracellular | 1.97.1.- | MetaCyc_GHTO_690_MONOMER | -
MNXR8095_i: S-adenosyl-L-methionine:fluoride adenosyltransferase | 5'-deoxy-5'-fluoroadenosine + L-methionine zwitterion <=> S-adenosyl-L-methionine + fluoride | intracellular | 2.5.1.63 | MetaCyc_GHTO_1747_MONOMER | -
MNXR37815_i | H(+) + S-adenosyl-L-homocysteine + cobalt-precorrin-3 <=> S-adenosyl-L-methionine + cobalt-precorrin-2 | intracellular | 2.1.1.151 | MetaCyc_GHTO_2263_MONOMER | -
MNXR63613_i | 4 H(+) + cobalt-precorrin-2 <=> precorrin-2(7-) + Co(2+) | intracellular | 4.99.1.3 | - | -
MNXR4115_i | H(+) + precorrin-3A(7-) + S-adenosyl-L-homocysteine <=> S-adenosyl-L-methionine + precorrin-2(7-) | intracellular | 2.1.1.130 | MetaCyc_GHTO_2263_MONOMER | -
MNXR62389_i | S-adenosyl-L-homocysteine + malonyl-CoA methyl ester <=> S-adenosyl-L-methionine + malonyl-CoA | intracellular | 2.1.1.197 | - | -
MNXR37816_i | H(+) + S-adenosyl-L-methionine + cobalt-precorrin-3 <=> S-adenosyl-L-homocysteine + cobalt-precorrin-4 | intracellular | 2.1.1.131 | MetaCyc_GHTO_32_MONOMER or MetaCyc_GHTO_965_MONOMER or MetaCyc_GHTO_2262_MONOMER | -
MNXR37817_i | S-adenosyl-L-homocysteine + cobalt-precorrin-5A <=> S-adenosyl-L-methionine + cobalt-precorrin-4 | intracellular | 2.1.1.133 | MetaCyc_GHTO_2257_MONOMER | -
MNXR36765_i | 2 H(+) + precorrin-4(8-) + S-adenosyl-L-homocysteine <=> S-adenosyl-L-methionine + precorrin-3B | intracellular | 2.1.1.131 | MetaCyc_GHTO_2262_MONOMER | -
RXN-13826 | precorrin-7: C44H52N4O14 + S-adenosyl-L-methionine <=> precorrin-8X(7-) + S-adenosyl-L-homocysteine + 2 H(+) | intracellular | - | MetaCyc_GHTO_2259_MONOMER | -
RXN-13824 | precorrin-6B + S-adenosyl-L-methionine <=> precorrin-7: C44H52N4O14 + S-adenosyl-L-homocysteine + CO(2) + 3 H(+) | intracellular | - | MetaCyc_GHTO_2259_MONOMER | -
MNXR24116_i | H(+) + S-adenosyl-L-homocysteine + a [protein]-N5-methyl-L-glutamine <=> S-adenosyl-L-methionine + a [protein]-L-glutamine | intracellular | - | MetaCyc_GHTO_87_MONOMER | -
MNXR59168_i: S-adenosyl-L-methionine:tRNA 5-methylaminomethyl-2-thiouridine methyltransferase | H(+) + S-adenosyl-L-homocysteine + tRNA containing 5-methylaminomethyl-2-thiouridylate <=> S-adenosyl-L-methionine + a tRNA containing 5-aminomethyl-2-thiouridine | intracellular | 2.1.1.61 | MetaCyc_GHTO_1451_MONOMER | -
MNXR19339_i | S-adenosyl-L-homocysteine + a protein c-terminal s-farnesyl-l-cysteine methyl ester <=> S-adenosyl-L-methionine + a protein c-terminal S-farnesyl-L-cysteine | intracellular | 2.1.1.100 | MetaCyc_GHTO_9_MONOMER | -
MNXR62447_i | a peptide + a protein c-terminal S-farnesyl-L-cysteine <=> a protein S-farnesyl-L-cysteine | intracellular | 3.4.24.84 | MetaCyc_GHTO_1070_MONOMER | -
MNXR19361_i | H(+) + S-adenosyl-L-homocysteine + a protein L-β-isoaspartate α-methyl ester <=> S-adenosyl-L-methionine + a [protein]-L-β-isoaspartate | intracellular | 2.1.1.77 | MetaCyc_GHTO_339_MONOMER | -
MNXR19359_i: R02961 | H(+) + DNA-6-Methyl-Amino-Purines + S-adenosyl-L-homocysteine <=> DNA-Adenines + S-adenosyl-L-methionine | intracellular | 2.1.1.72 | MetaCyc_GHTO_913_MONOMER or MetaCyc_GHTO_2541_MONOMER | -
MNXR56999_i | H(+) + a 2'-O-methylguanosine18 in tRNA + S-adenosyl-L-homocysteine <=> S-adenosyl-L-methionine + a guanosine18 in tRNA | intracellular | 2.1.1.34 | MetaCyc_GHTO_989_MONOMER | -
MNXR49698_i | S-adenosyl-L-homocysteine + a methylated methyl acceptor <=> S-adenosyl-L-methionine + a demethylated methyl acceptor | intracellular | 2.1.1.- | - | -
MNXR62608_i | CO(2) + phosphoenolpyruvate + IDP <=> ITP(3-) + oxaloacetate | intracellular | 4.1.1.32 | MetaCyc_GHTO_1417_MONOMER | -
MNXR61625_i | CoA + 2-oxoglutarate + NAD(+) <=> NADH(2-) + CO(2) + succinyl-CoA | intracellular | - | MetaCyc_GHTO_2222_MONOMER | -
MNXR64155_i | acetoacetate + succinyl-CoA <=> succinate(2-) + acetoacetyl-CoA | intracellular | 2.8.3.5 | - | -
MNXR61623_i | acetoacetate + butanoyl-CoA <=> butyrate + acetoacetyl-CoA | intracellular | 2.8.3.9 | - | -
MNXR64187_i | ADP + phosphate + succinyl-CoA <=> CoA + succinate(2-) + ATP | intracellular | 6.2.1.5 | MetaCyc_GHTO_2602_MONOMER or MetaCyc_GHTO_2730_MONOMER or MetaCyc_GHTO_2309_MONOMER | -
MNXR64188_i | H(+) + CoA + succinate(2-) + GTP <=> GDP(2-) + phosphate + succinyl-CoA | intracellular | 6.2.1.4 | MetaCyc_GHTO_2730_MONOMER | -
MNXR64196_i | H2O + (S)-2,3,4,5-tetrahydrodipicolinate(2-) + succinyl-CoA <=> CoA + L-2-succinylamino-6-oxoheptanedioate(3-) | intracellular | 2.3.1.117 | MetaCyc_GHTO_1379_MONOMER | -
MNXR62033_i | (R)-methylmalonyl-CoA <=> succinyl-CoA | intracellular | 5.4.99.2 | MetaCyc_GHTO_860_MONOMER or MetaCyc_GHTO_861_MONOMER | -
MNXR63988_i | H2O + dGDP + an oxidized NrdH glutaredoxin-like protein <=> GDP(2-) + a reduced NrdH glutaredoxin-like protein | intracellular | 1.17.4.- | - | -
MNXR63987_i | H2O + dADP + an oxidized NrdH glutaredoxin-like protein <=> ADP + a reduced NrdH glutaredoxin-like protein | intracellular | 1.17.4.- | - | -
MNXR62119_i | CDP + an oxidized NrdH glutaredoxin-like protein <=> H2O + dCDP + a reduced NrdH glutaredoxin-like protein | intracellular | 1.17.4.- | - | -
MNXR63986_i | UDP + a reduced NrdH glutaredoxin-like protein <=> H2O + dUDP + an oxidized NrdH glutaredoxin-like protein | intracellular | 1.17.4.- | - | -
MNXR61591_i | H(+) + a dolichyl phosphate + GDP-alpha-D-mannose <=> GDP(2-) + a dolichyl β-D-mannosyl phosphate | intracellular | 2.4.1.83 | MetaCyc_GHTO_1438_MONOMER | -
MNXR55552_i | H(+) + guanosine 3',5'-bis(diphosphate) + AMP <=> ATP + GDP(2-) | intracellular | 2.7.6.5 | MetaCyc_GHTO_508_MONOMER | -
MNXR55661_i: Itaconate:CoA ligase (GDP-forming) | H(+) + CoA + itaconate(2-) + GTP <=> itaconyl-CoA(5-) + GDP(2-) + phosphate | intracellular | 6.2.1.4 | MetaCyc_GHTO_2730_MONOMER | -
MNXR63289_i | H(+) + 2-acetyllactate + an oxidized electron acceptor <=> CO(2) + butane-2,3-dione + AH2 | intracellular | - | - | -
MNXR56655_i: (S)-2-hydroxyglutarate:acceptor 2-oxidoreductase | (R)-2-hydroxyglutarate + an oxidized electron acceptor <=> 2-oxoglutarate + AH2 | intracellular | 1.1.99.2 | MetaCyc_GHTO_220_MONOMER | -
MNXR62255_i | 2 H(+) + ascorbate + an oxidized electron acceptor <=> AH2 + Ascorbate radical | intracellular | - | - | -
MNXR57496_i | H(+) + ascorbate + L-dehydroascorbate <=> 2 Ascorbate radical | intracellular | 1.11.1.11 | - | -
MNXR56782_i | 2 H2O + 2 Ascorbate radical <=> 2 H(+) + 2 ascorbate + hydrogen peroxide | intracellular | 1.11.1.11 | - | -
MNXR22154_i | H(+) + 2 ascorbate + hydrogen peroxide <=> ascorbate + 2 H2O + L-dehydroascorbate | intracellular | 1.11.1.11 | - | -
MNXR22392_i | H(+) + H2O + L-dehydroascorbate <=> dehydroascorbate (bicyclic form) | intracellular | - | - | -
MNXR22391_i | H(+) + 2,3-diketogulonate <=> dehydroascorbate (bicyclic form) | intracellular | - | - | -
MNXR22393_i | 3 H(+) + L-threonate + oxalate(2-) <=> hydrogen peroxide + dehydroascorbate (bicyclic form) | intracellular | - | - | -
MNXR22397_i | 3 H(+) + cyclic-2,3-O-oxalyl-L-threonate <=> dehydroascorbate (bicyclic form) | intracellular | - | - | -
MNXR3068_i | D-threo-isocitrate(3-) + NAD(+) <=> NADH(2-) + CO(2) + 2-oxoglutarate | intracellular | 1.1.1.286, 1.1.1.41 | MetaCyc_GHTO_2203_MONOMER | -
MNXR4004_i: 2-Oxoglutarate carboxy-lyase | H(+) + 2-oxoglutarate <=> CO(2) + 4-oxobutanoate | intracellular | 4.1.1.71 | MetaCyc_GHTO_2619_MONOMER | -
MNXR63219_i | H(+) + a 2(R)-hydroperoxy fatty acid <=> CO(2) + H2O + fatty aldehyde | intracellular | - | - | -
MNXR62640_i | 2 H(+) + 2-Methyl-4-amino-5-hydroxymethylpyrimidine diphosphate + 2-(2-carboxy-4-methylthiazol-5-yl)ethyl phosphate <=> diphosphate(3-) + CO(2) + thiamine(1+) monophosphate(2-) | intracellular | 2.5.1.3 | MetaCyc_GHTO_2082_MONOMER or MetaCyc_GHTO_2083_MONOMER | -
MNXR62231_i | 2-Hydroxymuconate semialdehyde + CO(2) <=> H(+) + H(+) + 2-hydroxy-5-carboxymuconate-6-semialdehyde | intracellular | - | - | -
MNXR21085_i | H(+) + 2-hydroxy-5-carboxymuconate-6-semialdehyde <=> 3,4-dihydroxybenzoate + dioxygen | intracellular | - | - | -
MNXR22261_i | H(+) + 2-iminoacetate + hydrogen peroxide <=> glycine + dioxygen | intracellular | 1.4.3.19 | MetaCyc_GHTO_2088_MONOMER | -
MNXR20389_i | glycine + a [glycine-cleavage complex H protein] N6-lipoyl-L-lysine <=> a [glycine-cleavage complex H protein] N6-aminomethyldihydrolipoyl-L-lysine + CO(2) | intracellular | 1.4.4.2 | MetaCyc_GHTO_1596_MONOMER or MetaCyc_GHTO_2023_MONOMER | -
MNXR4893_i: superoxide:superoxide oxidoreductase | 2 H(+) + 2 superoxide <=> hydrogen peroxide + dioxygen | intracellular | 1.15.1.1 | MetaCyc_GHTO_2419_MONOMER or MetaCyc_GHTO_2630_MONOMER | -
MNXR22215_i | 2 Fe(2+) + 2 dioxygen <=> 2 Fe(3+) + 2 superoxide | intracellular | - | - | -
MNXR62621_i | H(+) + Fe(2+) + hydrogen peroxide <=> Fe(3+) + H2O + hydroxyl | intracellular | - | - | -
MNXR62372_i | H(+) + 8-oxo-dGTP <=> dGTP(3-) + hydroxyl | intracellular | - | - | -
MNXR62371_i | H(+) + 8-oxo-GTP <=> GTP + hydroxyl | intracellular | - | - | -
MNXR4244_i: L-phenylalanine,tetrahydrobiopterin:oxygen oxidoreductase(4-hydroxylating) | 5,6,7,8-tetrahydrobiopterin + dioxygen + L-phenylalanine <=> 4a-hydroxytetrahydrobiopterin + L-tyrosine zwitterion | intracellular | 1.14.16.1 | - | -
MNXR37718_i | 4a-hydroxytetrahydrobiopterin <=> H2O + 7,8-dihydrobiopterin | intracellular | 4.2.1.96 | MetaCyc_GHTO_2617_MONOMER | -
MNXR37719_i | 5,6,7,8-tetrahydrobiopterin + NAD(+) <=> H(+) + NADH(2-) + 7,8-dihydrobiopterin | intracellular | 1.5.1.- | - | -
MNXR61473_i | H(+) + NADH(2-) + a [lipoyl-carrier protein] N6-lipoyl-L-lysine <=> a [lipoyl-carrier protein] N6-dihydrolipoyl-L-lysine + NAD(+) | intracellular | 1.8.1.4 | MetaCyc_GHTO_2222_MONOMER | -
MNXR22917_i | H(+) + NADH(2-) + a [2-oxoglutarate dehydrogenase E2 protein] N6-lipoyl-L-lysine <=> a [2-oxoglutarate dehydrogenase E2 protein] N6-dihydrolipoyl-L-lysine + NAD(+) | intracellular | 1.8.1.4 | - | -
MNXR55548_i: Dihydrolipoamide:NAD+ oxidoreductase | H(+) + NADH(2-) + lipoamide <=> (R)-dihydrolipoamide + NAD(+) | intracellular | 1.8.1.4 | MetaCyc_GHTO_2222_MONOMER | -
MNXR23934_i | H(+) + NADH(2-) + a trans-octadec-2-enoyl-[acp] <=> a stearoyl-[acp] + NAD(+) | intracellular | 1.3.1.9 | - | -
MNXR61938_i | DNA + NAD(+) + (deoxynucleotides)(m) <=> AMP + beta-nicotinamide D-ribonucleotide + (deoxynucleotides)(m) | intracellular | 6.5.1.2 | MetaCyc_GHTO_90_MONOMER | -
MNXR62107_i | H2O + NAD(+) + a primary alcohol <=> H(+) + NADH(2-) + alkyl hydroperoxide | intracellular | 1.8.1.- | MetaCyc_GHTO_40_MONOMER or MetaCyc_GHTO_56_MONOMER or MetaCyc_GHTO_236_MONOMER or MetaCyc_GHTO_628_MONOMER or MetaCyc_GHTO_741_MONOMER or MetaCyc_GHTO_1350_MONOMER or MetaCyc_GHTO_1501_MONOMER or MetaCyc_GHTO_1542_MONOMER or MetaCyc_GHTO_1989_MONOMER or MetaCyc_GHTO_2150_MONOMER or MetaCyc_GHTO_2303_MONOMER or MetaCyc_GHTO_2304_MONOMER or MetaCyc_GHTO_2660_MONOMER | -
MNXR61450_i | [protein]-disulfide + H2O + a primary alcohol <=> alkyl hydroperoxide + 2 peptidyl-cysteine | intracellular | 1.11.1.15 | MetaCyc_GHTO_1692_MONOMER | -
MNXR63926_i | thioredoxin + alkyl hydroperoxide <=> thioredoxin disulfide + H2O + a primary alcohol | intracellular | 1.11.1.15 | MetaCyc_GHTO_1692_MONOMER | -
MNXR56440_i: phosphate-monoester phosphohydrolase | a primary alcohol + phosphate <=> phosphate monoester (0) + H2O | intracellular | 3.1.3.1, 3.1.3.2 | MetaCyc_GHTO_1632_MONOMER or MetaCyc_GHTO_1599_MONOMER or MetaCyc_GHTO_691_MONOMER or MetaCyc_GHTO_943_MONOMER or MetaCyc_GHTO_2001_MONOMER | -
MNXR59196_i: Glycerophosphodiester glycerophosphohydrolase | H2O + glycerol 1-phosphodiester <=> H(+) + sn-glycerol 3-phosphate(2-) + a primary alcohol | intracellular | 3.1.4.46 | MetaCyc_GHTO_578_MONOMER | -
RXN-13805 | hexadecanedioyl-CoA: C37H60N7O19P3S + sn-glycerol 3-phosphate(2-) <=> CoA + 1-C16:0-DCA-2-LPA: C19H35O9P | intracellular | - | MetaCyc_GHTO_1883_MONOMER | -
MNXR63856_i | sn-glycerol 1-phosphate(2-) + a diacylglycerol prolipoprotein <=> a prolipoprotein + sn-glycerol 3-phosphate(2-) | intracellular | - | MetaCyc_GHTO_1259_MONOMER | -
MNXR64198_i | thioredoxin <=> thioredoxin disulfide + 2 e(-) | intracellular | - | - | -
MNXR7457_i: 2'-Deoxyribonucleoside diphosphate:oxidized-thioredoxin 2'-oxidoreductase | thioredoxin + ribonucleoside diphosphate <=> thioredoxin disulfide + H2O + 2'-deoxyribonucleoside diphosphate | intracellular | 1.17.4.1 | MetaCyc_GHTO_1079_MONOMER | -
MNXR61487_i | a DNA containing 6-O-methylguanine + peptidyl-cysteine <=> DNA (without 6-O-methylguanine) + a protein-S-methyl-L-cysteine | intracellular | 2.1.1.63 | MetaCyc_GHTO_1515_MONOMER or MetaCyc_GHTO_1712_MONOMER | -
MNXR9877_i | 2 H(+) + AMP + NMNH <=> NADH(2-) + H2O | intracellular | 3.6.1.18, 3.6.1.22, 3.6.1.9 | MetaCyc_GHTO_1584_MONOMER | -
MNXR22348_i | NADH(2-) + H2O <=> (6S)-6beta-hydroxy-1,4,5,6-tetrahydronicotinamide adenine dinucleotide | intracellular | - | - | -
MNXR22349_i | NADH(2-) + H2O <=> (6R)-6beta-hydroxy-1,4,5,6-tetrahydronicotinamide adenine dinucleotide | intracellular | - | - | -
MNXR63932_i | H(+) + a 1,2-diacylglycerol-3-phosphate + CTP(3-) <=> diphosphate(3-) + a CDP-2,3,4-saturated-diacylglycerol | intracellular | 2.7.7.41 | MetaCyc_GHTO_12_MONOMER or MetaCyc_GHTO_1917_MONOMER | -
MNXR20176_i | a biotinylated [BCCP monomer] + diphosphate(3-) + AMP <=> a [biotin-carboxyl-carrier protein monomer] + ATP + biotin | intracellular | 6.3.4.15 | MetaCyc_GHTO_125_MONOMER or MetaCyc_GHTO_128_MONOMER or MetaCyc_GHTO_358_MONOMER or MetaCyc_GHTO_634_MONOMER | -
MNXR62071_i | ATP + messenger RNA <=> diphosphate(3-) + messenger RNA | intracellular | 2.7.7.19 | MetaCyc_GHTO_1329_MONOMER | -
MNXR14612_i | diphosphate(3-) + RNA <=> RNA + ribonucleoside triphosphate | intracellular | 2.7.7.48, 2.7.7.6 | MetaCyc_GHTO_1130_MONOMER or MetaCyc_GHTO_1199_MONOMER or MetaCyc_GHTO_1200_MONOMER | -
MNXR17217_i | RNA + ribonucleoside diphosphate <=> RNA + phosphate | intracellular | 2.7.7.56, 2.7.7.8 | MetaCyc_GHTO_1093_MONOMER | -
MNXR8314_i: ATP:nucleoside-diphosphate phosphotransferase | H(+) + ATP + ribonucleoside diphosphate <=> ribonucleoside triphosphate + ADP | intracellular | 2.7.4.6 | MetaCyc_GHTO_1473_MONOMER | -
MNXR36946_i | H2O + ribonucleoside triphosphate <=> H(+) + diphosphate(3-) + a nucleoside monophosphate | intracellular | 3.6.1.19 | MetaCyc_GHTO_563_MONOMER | -
MNXR61637_i | H2O + single-stranded DNA <=> a single-stranded oligodeoxyribonucleotide + a nucleoside monophosphate | intracellular | 3.1.11.6 | MetaCyc_GHTO_1078_MONOMER or MetaCyc_GHTO_1711_MONOMER | -
MNXR61670_i | H2O + oligonucleotide <=> a nucleoside monophosphate + oligonucleotide | intracellular | 3.1.4.1 | MetaCyc_GHTO_2291_MONOMER | -
MNXR37948_i | DNA <=> a nucleoside monophosphate | intracellular | 3.1.11.- | MetaCyc_GHTO_870_MONOMER | -
MNXR61655_i | H2O + a RNA-DNA hybrid <=> DNA + a nucleoside monophosphate | intracellular | 3.1.26.4 | MetaCyc_GHTO_1348_MONOMER or MetaCyc_GHTO_1410_MONOMER | -
MNXR37944_i | a tRNA precursor with a 5' extension and a long 3' trailer <=> a tRNA precursor with a 5' extension + a nucleoside monophosphate | intracellular | 3.1.13.1 | MetaCyc_GHTO_2677_MONOMER | -
MNXR37999_i | ribonucleoside diphosphate + a tRNA precursor with a 5' extension <=> a tRNA precursor with a 5' extension and a short 3' extension + phosphate | intracellular | 2.7.7.56 | - | -
MNXR37998_i | a tRNA precursor with a 5' extension and a long 3' trailer <=> a tRNA precursor with a 5' extension and a short 3' extension + a nucleoside monophosphate | intracellular | 3.1.13.1 | MetaCyc_GHTO_2677_MONOMER | -
MNXR24313_i | a polycistronic tRNA precursor <=> a tRNA precursor with a 5' extension and a short 3' extension + a polycistronic tRNA precursor | intracellular | 3.1.26.12 | - | -
MNXR38001_i | a tRNA precursor with a 5' extension and a short 3' extension <=> a tRNA precursor with a 5' extension + a nucleoside monophosphate | intracellular | 3.1.13.5 | - | -
MNXR24308_i | a tRNA precursor with a 5' extension <=> a single-stranded RNA + an uncharged tRNA | intracellular | 3.1.26.5 | - | -
MNXR19663_i | RNase III mRNA processing substrate <=> RNase III processing product mRNA + 2 a single-stranded RNA | intracellular | 3.1.26.3 | MetaCyc_GHTO_1595_MONOMER | -
MNXR19665_i | a tRNA precursor with a 5' extension and a short 3' extension <=> a single-stranded RNA + a tRNA precursor with a short 3' extension | intracellular | 3.1.26.5 | MetaCyc_GHTO_2782_MONOMER | -
MNXR38002_i | a tRNA precursor with a short 3' extension <=> an uncharged tRNA + a nucleoside monophosphate | intracellular | 3.1.13.5 | - | -
MNXR38000_i | ribonucleoside diphosphate + an uncharged tRNA <=> a tRNA precursor with a short 3' extension + phosphate | intracellular | 2.7.7.56 | - | -
MNXR38004_i | a nucleoside monophosphate <=> mutated tRNA | intracellular | 3.1.13.1 | MetaCyc_GHTO_2677_MONOMER | -
MNXR36848_i | a nucleoside monophosphate <=> RNase II degradation substrate mRNA | intracellular | 3.1.13.1 | MetaCyc_GHTO_2677_MONOMER | -
MNXR36846_i | DNA <=> DNA + a nucleoside monophosphate | intracellular | 3.1.11.2 | MetaCyc_GHTO_1318_MONOMER | -
MNXR36394_i: 5'-ribonucleotide phosphohydrolase | H2O + a nucleoside monophosphate <=> ribonucleoside + phosphate | intracellular | 3.1.3.31, 3.1.3.5 | MetaCyc_GHTO_1920_MONOMER or MetaCyc_GHTO_1157_MONOMER | -
MNXR62054_i | H2O + a dinucleotide (nucleic acid) <=> 2 H(+) + 2 a nucleoside monophosphate | intracellular | 3.6.1.9 | MetaCyc_GHTO_1584_MONOMER | -
MNXR61738_i | DNA + an alkylated nucleobase <=> an alkylated DNA + H2O | intracellular | 3.2.2.21 | MetaCyc_GHTO_2698_MONOMER | -
MNXR59141_i: Deoxynucleoside triphosphate:DNA deoxynucleotidyltransferase | 2'-deoxyribonucleoside triphosphate + DNA <=> diphosphate(3-) + DNA | intracellular | 2.7.7.31, 2.7.7.49, 2.7.7.7 | MetaCyc_GHTO_455_MONOMER or MetaCyc_GHTO_870_MONOMER or MetaCyc_GHTO_1786_MONOMER or MetaCyc_GHTO_2686_MONOMER or MetaCyc_GHTO_142_MONOMER or MetaCyc_GHTO_333_MONOMER or MetaCyc_GHTO_853_MONOMER or MetaCyc_GHTO_1953_MONOMER | -
MNXR63935_i | Dimethylallyl diphosphate + polynucleotide <=> diphosphate(3-) + a tRNA containing N6-dimethylallyladenosine | intracellular | 2.5.1.75 | MetaCyc_GHTO_1970_MONOMER | -
MNXR63849_i | H(+) + diphosphate(3-) + CMP-N-acetyl-beta-neuraminate <=> CTP(3-) + N-acetylneuraminate | intracellular | 2.7.7.43 | - | -